Cofactor and Prosthetic Group Metabolism in an organism or community that the file does not name
Subsystem of SRR9220198.asm1 (Gibbons-Lab/2021_microbiome_course_data), a genome-scale metabolic model of an organism or community that the file does not name. It holds 17 reactions and 16 genes.
The model file names no subsystems; reactions are grouped by the subsystem or pathway that their identifiers have in BiGG, VMH, KEGG or MetaCyc, so a group may be only a fragment of its pathway.

- 4-(cytidine 5'-diphospho)-2-C-methyl-D-erythritol + ATP -> 2-phospho-4-(cytidine 5'-diphospho)-2-C-methyl-D-erythritol + ADP + H+ in the cytosol. 4-(cytidine 5'-diphospho)-2-C-methyl-D-erythritol kinase, encoded by k141_23_473.
- ATP + Dephospho-CoA -> ADP + Coenzyme A + H+ in the cytosol. Dephospho-CoA kinase, encoded by k141_2_235.
- GTP + 3 H2O -> 2 5 Diamino 6 hydroxy 4 5 phosphoribosylamino pyrimidine + Formate + 2 H+ + Diphosphate in the cytosol. GTP cyclohydrolase II, no gene assigned.
- ATP + GTP -> AMP + Guanosine 3'-diphosphate 5'-triphosphate + H+ in the cytosol. ATP:GTP 3'-diphosphotransferase (EC 2.7.6.5), encoded by k141_21_35 or k141_21_65.
- 4-Amino-5-hydroxymethyl-2-methylpyrimidine + ATP -> 4-Amino-2-methyl-5-phosphomethylpyrimidine + ADP + H+ in the cytosol. Hydroxymethylpyrimidine kinase (ATP), encoded by k141_21_184.
- ATP + H+ + Lipoate -> Lipoyl-AMP + Diphosphate in the cytosol. Lipoate-ATP adenylate transferase, encoded by k141_16_50.
- ATP + Nicotinamide adenine dinucleotide -> ADP + Nicotinamide adenine dinucleotide phosphate + H+ in the cytosol. NAD kinase, encoded by k141_2_499.
- D-4'-Phosphopantothenate + CTP + L-Cysteine -> N-((R)-4-Phosphopantothenoyl)-L-cysteine + CMP + Diphosphate + H+ in the cytosol. Phosphopantothenate-cysteine ligase, encoded by k141_2_10.
- ATP + Pyridoxal -> ADP + Pyridoxal 5'-phosphate + H+ in the cytosol. Pyridoxal kinase, encoded by k141_21_184.
- ATP + Riboflavin C17H20N4O6 -> ADP + FMN C17H19N4O9P + H+ in the cytosol. Riboflavin kinase, encoded by k141_23_84.
- ATP + FMN C17H19N4O9P + H+ -> Flavin adenine dinucleotide oxidized + Diphosphate in the cytosol. FMN adenylyltransferase, encoded by k141_23_84.
- Fe2+ + Staphyloferrin A <-> Iron bound extracellular staphyloferrin A in the extracellular space. Staphyloferrin A Mediated Iron Acquisition, encoded by k141_2_231.
- Fe2+ + Staphyloferrin B <-> Iron bound extracellular staphyloferrin B in the extracellular space. Staphyloferrin B Mediated Iron Acquisition, encoded by k141_2_231.
- Hydrogen peroxide + Reduced thioredoxin -> 2 H2O + Oxidized thioredoxin in the cytosol. Hydrogen peroxide reductase (thioredoxin) (EC 1.11.1.15, 1.11.1.16), encoded by k141_16_41 or k141_18_1 or k141_2_488 or (k141_16_41 and k141_18_1) or (k141_18_1 and k141_18_2).
- GcvH N6-(lipoyl)lysine + Glycine + H+ -> CO2 + S-Aminomethyldihydrolipoylprotein (gcvH) in the cytosol. Glycine-cleavage complex, encoded by k141_16_45.
- S-Aminomethyldihydrolipoylprotein (gcvH) + 5,6,7,8-Tetrahydrofolate -> Dihydrolipolprotein (gcvH) + 5,10-Methylenetetrahydrofolate + Ammonium in the cytosol. Glycine cleavage complex, encoded by k141_16_45.
- Dihydrolipolprotein (gcvH) + Nicotinamide adenine dinucleotide <-> GcvH N6-(lipoyl)lysine + H+ + Nicotinamide adenine dinucleotide - reduced in the cytosol. Glycine-cleavage complex, encoded by k141_16_45 and k141_2_532.

Genes: k141_23_473, k141_2_235, k141_23_84, k141_16_45, k141_2_532, k141_21_35, k141_21_65, k141_21_184, k141_16_50, k141_2_499, k141_2_10, k141_2_231, k141_16_41, k141_18_1, k141_2_488, k141_18_2